Generated by homology with MetaCyc database (JunGeng/Microbiota-D3): D-galacturonate degradation I
Organism: Roseburia hominis
5 reactions and 6 genes.

1. D-galacturonate isomerase, EC 5.3.1.12
   aldehydo-D-galacturonate <-> D-tagaturonate  (system)
   Genes: WP_014079797.1

2. tagaturonate reductase, EC 1.1.1.58
   D-altronate + NAD+ <-> D-tagaturonate + NADH + H+  (system)
   Genes: WP_014079794.1

3. D-altronate dehydratase, EC 4.2.1.7
   D-altronate -> 2-dehydro-3-deoxy-D-gluconate + H2O  (system)
   Genes: WP_014079793.1

4. 2-keto-3-deoxygluconate kinase;2-dehydro-3-deoxygluconokinase;2-keto-3-deoxy-gluconate kinase;2-dehydro-3-deoxy-D-gluconate kinase;2-dehydro-3-deoxygluconate kinase, EC 2.7.1.178, 2.7.1.45
   2-dehydro-3-deoxy-D-gluconate + ATP -> 2-dehydro-3-deoxy-D-gluconate 6-phosphate + ADP + H+  (system)
   Genes: WP_014079023.1 or WP_014079024.1

5. 2-dehydro-3-deoxy-D-gluconate-6-phosphate aldolase;2-keto-3-deoxygluconate 6-phosphate aldolase;2-dehydro-3-deoxy-phosphogluconate aldolase;2-dehydro-3-deoxy-D-gluconate-6-phosphate D-glyceraldehyde-3-phosphate-lyase (pyruvate-forming), EC 4.1.2.55, 4.1.2.14
   2-dehydro-3-deoxy-D-gluconate 6-phosphate -> D-glyceraldehyde 3-phosphate + pyruvate  (system)
   Genes: WP_014078928.1